One subsystem of pair9_20-370GAP (csiro/PLUM), a genome-scale metabolic model of Pseudomonas aeruginosa PAO1: 4 reactions and 6 genes.
The model file names no subsystems; reactions are grouped by the subsystem or pathway that their identifiers have in BiGG, VMH, KEGG or MetaCyc, so a group may be only a fragment of its pathway.

1. allantoinase, EC 3.5.2.5
   Allantoin + H2O → Allantoate + H+  (cytosol)

2. Cyanate aminohydrolase, EC 4.2.1.104
   Cyanate + 3 H+ + Bicarbonate → 2 CO2 + Ammonium  (cytosol)
   Genes: cynS [PA2052]

3. nitrite reductase (NO forming)
   Ferrocytochrome c + 2 H+ + Nitrite → Ferricytochrome c + H2O + Nitric oxide  (cytosol)
   Genes: nirF [PA0516] and nirJ [PA0511] and nirL [PA0514] and nirS [PA0519]

4. Ureidoglycolate hydrolase, EC 3.5.1.116, 3.5.3.19
   H2O + 2 H+ + (-)-Ureidoglycolate → CO2 + Glyoxylate + 2 Ammonium  (cytosol)
   Genes: PA1514

Genes: cynS, nirF, nirJ, nirL, nirS, PA1514

Subsystem: Nitrogen metabolism